Inositol phosphate metabolism in Listeria monocytogenes
Subsystem of 1639.993 (emmamglass/PATHGENN), a genome-scale metabolic model of Listeria monocytogenes. It holds 11 reactions and 16 genes.
The model file names no subsystems; reactions are grouped by the subsystem or pathway that their identifiers have in BiGG, VMH, KEGG or MetaCyc, so a group may be only a fragment of its pathway.
Identifiers like chit:FW415_06790 are KEGG genes, often of other species, which seem to stand in for this genome's matching genes.

- scyllo-Inositol + NADP <=> 2-Inosose + NADPH + H+ in the cytosol. scyllo-inositol:NADP+ oxidoreductase (EC 1.1.1.-, 1.1.1.371), encoded by chit:FW415_06790 or lmt:LMRG_01673 or bco:Bcell_0482 or liv:LIV_1702.
- 2-Inosose => DKDI + H2O in the cytosol. 2,4,6/3,5-Pentahydroxycyclohexanone hydro-lyase (EC 4.2.1.44), encoded by gse:GT50_18755 or eav:EH197_20120 or aalg:AREALGSMS7_04003.
- (2R,3R,4S,5S,6R)-2,3,4,5,6-pentahydroxycyclohexanone <=> 2-Inosose in the cytosol. 2,4,6/3,5-pentahydroxycyclohexanone 2-isomerase (EC 5.3.99.-, 5.3.99.11), encoded by bami:KSO_000740.
- scyllo-Inositol + NAD <=> NADH + H+ + 2-Inosose in the cytosol. Scyllo-Inositol:Nad+ Oxidoreductase (EC 1.1.1.-, 1.1.1.370), encoded by bkw:BkAM31D_22510.
- Inositol 1-phosphate + H2O => L-Inositol + Phosphate in the cytosol. 1D-myo-Inositol 1-phosphate phosphohydrolase (EC 3.1.3.25), encoded by lmt:LMRG_00528 or eat:EAT1b_2794.
- Inositol 4-phosphate + H2O => Phosphate + L-Inositol in the cytosol. 1D-myo-Inositol 4-phosphate phosphohydrolase (EC 3.1.3.25), encoded by lmt:LMRG_00528 or eat:EAT1b_2794.
- (+)-chiro-inositol + NAD <=> (2R,3R,4S,5S,6R)-2,3,4,5,6-pentahydroxycyclohexanone + NADH + H+ in the cytosol. D-Chiro-Inositol:Nad+ Oxidoreductase (EC 1.1.1.18, 1.1.1.369), encoded by rbz:B9057_15570.
- 5-Deoxy glucuronic acid + H+ => H2O + DKDI in the cytosol. 3D-(3,5/4)-Trihydroxycyclohexane-1,2-Dione Acylhydrolase (Decyclizing) (EC 3.7.1.-, 3.7.1.22), encoded by lmoc:LMOSLCC5850_0389.
- 5-Deoxy glucuronic acid <=> DKH in the cytosol. 5-Deoxy-Glucuranate Isomerase (EC 5.3.1.-), encoded by lmt:LMRG_00077.
- 5-Dehydro-2-deoxy-D-gluconate + ATP <=> ADP + H+ + DKHP in the cytosol. ATP:5-dehydro-2-deoxy-D-gluconate 6-phosphotransferase (EC 2.7.1.92), encoded by lmt:LMRG_00078.
- DKHP <=> 3-Oxopropanoate + Glycerone-phosphate in the cytosol. 2-Deoxy-5-Keto-D-Gluconic Acid 6-Phosphate Dihydroxyacetone Phosphate-Lyase (EC 4.1.2.29), encoded by lmo:lmo2556.

Genes: chit:FW415_06790, lmt:LMRG_01673, bco:Bcell_0482, liv:LIV_1702, lmo:lmo2556, lmt:LMRG_00528, eat:EAT1b_2794, gse:GT50_18755, eav:EH197_20120, aalg:AREALGSMS7_04003, rbz:B9057_15570, lmoc:LMOSLCC5850_0389, bami:KSO_000740, bkw:BkAM31D_22510, lmt:LMRG_00077, lmt:LMRG_00078